L_lactis_3A (DriesClose/Validation-PaRMMoSaHN): IMPSYN-HIGH-HCO3
Organism: an organism or community that the file does not name
6 reactions and 4 genes.

1. N6-(1,2-dicarboxyethyl)AMP AMP-lyase (fumarate-forming) (rxn00800_c0), EC 4.3.2.2
   Adenylosuccinate <-> AMP + Fumarate  (cytosol)
   Genes: EABAIN_08855

2. 1-(5'-Phosphoribosyl)-5-amino-4-(N-succinocarboxamide)-imidazole AMP-lyase (rxn03136_c0), EC 4.3.2.2
   SAICAR <-> H+ + Fumarate + AICAR  (cytosol)
   Genes: EABAIN_08855

3. 10-Formyltetrahydrofolate:5'-phosphoribosyl-5-amino-4-imidazolecarboxamide formyltransferase (rxn03137_c0), EC 2.1.2.3
   10-Formyltetrahydrofolate + AICAR <-> Tetrahydrofolate + FAICAR  (cytosol)
   Genes: EABAIN_07835

4. IMP 1,2-hydrolase (decyclizing) (rxn00832_c0), EC 3.5.4.10
   H2O + IMP <-> FAICAR  (cytosol)
   Genes: EABAIN_07835

5. NCAIR synthetase and NCAIR mutase (rxn05229_c0), EC 6.3.4.18
   ATP + H2CO3 + AIR -> Phosphate + H+ + ADP + 5'-Phosphoribosyl-4-carboxy-5-aminoimidazole  (cytosol)
   Genes: EABAIN_07805

6. 1-(5-Phosphoribosyl)-5-amino-4-carboxyimidazole:L-aspartate ligase (ADP-forming) (rxn03147_c0), EC 6.3.2.6
   ATP + L-Aspartate + 5'-Phosphoribosyl-4-carboxy-5-aminoimidazole -> Phosphate + H+ + ADP + SAICAR  (cytosol)
   Genes: EABAIN_07915

Genes: EABAIN_08855, EABAIN_07835, EABAIN_07915, EABAIN_07805